Cardiolipin Biosynthesis CL(12:0/i-12:0/15:0/i-24:0) (SMP0267094, PW268888)

Organism: Mus musculus
Category: Metabolite Pathway / Metabolic
Propagated by homology from PW194398

Description
Cardiolipin (CL) is an important component of the inner mitochondrial membrane where it constitutes about 20% of the total lipid composition. It is essential for the optimal function of numerous enzymes that are involved in mitochondrial energy metabolism (Wikipedia). Cardiolipin biosynthesis occurs mainly in the mitochondria, but there also exists an alternative synthesis route for CDP-diacylglycerol that takes place in the endoplasmic reticulum. This second route may supplement this pathway. All membrane-localized enzymes are coloured dark green in the image. First, dihydroxyacetone phosphate (or glycerone phosphate) from glycolysis is used by the cytosolic enzyme glycerol-3-phosphate dehydrogenase [NAD(+)] to synthesize sn-glycerol 3-phosphate. Second, the mitochondrial outer membrane enzyme glycerol-3-phosphate acyltransferase esterifies an acyl-group to the sn-1 position of sn-glycerol 3-phosphate to form 1-acyl-sn-glycerol 3-phosphate (lysophosphatidic acid or LPA). Third, the enzyme 1-acyl-sn-glycerol-3-phosphate acyltransferase converts LPA into phosphatidic acid (PA or 1,2-diacyl-sn-glycerol 3-phosphate) by esterifying an acyl-group to the sn-2 position of the glycerol backbone. PA is then transferred to the inner mitochondrial membrane to continue cardiolipin synthesis. Fourth, magnesium-dependent phosphatidate cytidylyltransferase catalyzes the conversion of PA into CDP-diacylglycerol. Fifth, CDP-diacylglycerol--glycerol-3-phosphate 3-phosphatidyltransferase synthesizes phosphatidylglycerophosphate (PGP). Sixth, phosphatidylglycerophosphatase and protein-tyrosine phosphatase dephosphorylates PGP to form phosphatidylglycerol (PG). Last, cardiolipin synthase catalyzes the synthesis of cardiolipin by transferring a phosphatidyl group from a second CDP-diacylglycerol to PG. It requires a divalent metal cation cofactor.

Reactions among these elements
1. Dihydroxyacetone phosphate + NADH => Glycerol 3-phosphate + NAD; catalysed by Glycerol-3-phosphate dehydrogenase [NAD(+)], cytoplasmic (Gpd1)
2. Lauroyl-CoA + Glycerol 3-phosphate => Coenzyme A + LysoPA(12:0/0:0); catalysed by Glycerol-3-phosphate acyltransferase (Gpam), glycerol-3-phosphate acyltransferase

Proteins
Glycerol-3-phosphate dehydrogenase [NAD(+)], cytoplasmic (Gpd1, P13707); Glycerol-3-phosphate dehydrogenase [NAD(+)], cytoplasmic (Gpd1, Q5DTS5); 1-Acyl-sn-glycerol-3-phosphate acyltransferase epsilon (Agpat5, Q9D1E8); 1-acyl-sn-glycerol-3-phosphate acyltransferase epsilon (Agpat5, Q8CGN6); Phosphatidate cytidylyltransferase 2 (Cds2, Q99L43); Phosphatidate cytidylyltransferase 2 (Cds2, Q6NSU1); CDP-diacylglycerol--glycerol-3-phosphate 3-phosphatidyltransferase, mitochondrial (Pgs1, Q8BHF7); CDP-diacylglycerol--glycerol-3-phosphate 3-phosphatidyltransferase, mitochondrial (Pgs1, Q8R4R7); Phosphatidylglycerophosphatase and protein-tyrosine phosphatase 1 (Ptpmt1, Q66GT5); Phosphatidylglycerophosphatase and protein-tyrosine phosphatase 1 (Ptpmt1, Q9D622); Glycerol-3-phosphate acyltransferase; Cardiolipin synthase

Genes in the diagram
Gpam, Crls1

Metabolites
Coenzyme A; Cytidine monophosphate; Cytidine triphosphate; Dihydroxyacetone phosphate; Glycerol 3-phosphate; Hydrogen Ion; Isododecanoyl-CoA; Lauroyl-CoA; LysoPA(12:0/0:0); NAD; NADH; PG(16:0/16:0); Phosphate; Pyrophosphate; Water

References
PMID 3027100, PMID 3755721, PMID 3015943, PMID 1721057, PMID 16682971, PMID 16141072